One subsystem of Path2Models BMID000000141757, a genome-scale metabolic model of Lactobacillus salivarius (strain UCC118): 7 reactions and 12 genes.
The model assigns no subsystems; reactions are grouped by the KEGG pathway of their KEGG reaction, so a group may be only a fragment of its pathway. Arrows are two-way because the pipeline did not curate directions.

1. ATP:D-glucose 6-phosphotransferase, EC 2.7.1.1, 2.7.1.2
   H(+) + beta-D-glucose 6-phosphate(2-) + ADP <=> ATP + D-glucopyranose  (intracellular)
   Genes: LSL_0552 or LSL_1937

2. 1D-myo-Inositol 3-phosphate phosphohydrolase, EC 3.1.3.25
   H2O + 1D-myo-inositol 3-phosphate(2-) <=> myo-inositol + phosphate  (intracellular)
   Genes: LSL_0652

3. dTDP-6-deoxy-L-talose:NADP+ 4-oxidoreductase, EC 1.1.1.133, 1.1.1.134
   H(+) + dTDP-4-dehydro-6-deoxy-L-mannose(2-) + NADPH <=> NADP(+) + dTDP-6-deoxy-beta-L-mannose  (intracellular)
   Genes: LSL_1569 or MetaCyc_GJDJ_1673_MONOMER

4. dTDP-4-dehydro-6-deoxy-D-glucose 3,5-epimerase, EC 5.1.3.13
   dTDP-4-dehydro-6-deoxy-L-mannose(2-) <=> dTDP-4-dehydro-6-deoxy-alpha-D-glucose  (intracellular)
   Genes: LSL_1571 or MetaCyc_GJDJ_1675_MONOMER

5. dTDPglucose 4,6-hydro-lyase, EC 4.2.1.46
   H2O + dTDP-4-dehydro-6-deoxy-alpha-D-glucose <=> dTDP-alpha-D-glucose  (intracellular)
   Genes: LSL_1570 or MetaCyc_GJDJ_1674_MONOMER

6. dTTP:alpha-D-glucose-1-phosphate thymidylyltransferase, EC 2.7.7.24, 2.7.7.33
   H(+) + diphosphate(3-) + dTDP-alpha-D-glucose <=> H(+) + dTTP(3-) + alpha-D-glucose 1-phosphate(2-)  (intracellular)
   Genes: LSL_1572 or MetaCyc_GJDJ_1676_MONOMER

7. alpha-D-Glucose 1-phosphate 1,6-phosphomutase, EC 5.4.2.2, 5.4.2.5
   beta-D-glucose 6-phosphate(2-) <=> alpha-D-glucose 1-phosphate(2-)  (intracellular)
   Genes: LSL_1176

Genes: LSL_0552, LSL_1937, LSL_0652, LSL_1569, MetaCyc_GJDJ_1673_MONOMER, LSL_1571, MetaCyc_GJDJ_1675_MONOMER, LSL_1570, MetaCyc_GJDJ_1674_MONOMER, LSL_1572, MetaCyc_GJDJ_1676_MONOMER, LSL_1176

Subsystem: Streptomycin biosynthesis